ECOR38_model (tsuruubi/ECORMA): Murein Biosynthesis
Organism: an organism or community that the file does not name
15 reactions and 20 genes.
The model file names no subsystems; reactions are grouped by the subsystem or pathway that their identifiers have in BiGG, VMH, KEGG or MetaCyc, so a group may be only a fragment of its pathway.

- 2 Undecaprenyl-diphospho-N-acetylmuramoyl-(N-acetylglucosamine)-L-ala-D-glu-meso-2,6-diaminopimeloyl-D-ala-D-ala [cytosol] -> 2 H+ [cytosol] + Two linked disacharide pentapeptide murein units (uncrosslinked, middle of chain) [periplasm] + 2 Undecaprenyl diphosphate [cytosol]. Murein polymerizing transglycosylase, encoded by ECOR38_cds_0503 or ECOR38_cds_0761 or ECOR38_cds_0947 or ECOR38_cds_3093 or (ECOR38_cds_0503 and ECOR38_cds_0947) or (ECOR38_cds_0503 and ECOR38_cds_2843) or (ECOR38_cds_0503 and ECOR38_cds_3093) or (ECOR38_cds_0503 and ECOR38_cds_0947 and ECOR38_cds_1400) or (ECOR38_cds_0503 and ECOR38_cds_1139 and ECOR38_cds_1400) or (ECOR38_cds_0503 and ECOR38_cds_1400 and ECOR38_cds_2843) or (ECOR38_cds_0503 and ECOR38_cds_1400 and ECOR38_cds_3093). MetaNetX MNXR143249.
- Two linked disacharide pentapeptide murein units (uncrosslinked, middle of chain) -> D-Alanine + Two disacharide linked murein units, pentapeptide crosslinked tetrapeptide (A2pm->D-ala) (middle of chain) in the periplasm. Murein crosslinking transpeptidase 1A:(A2pm->D-ala) (periplasm), encoded by ECOR38_cds_0760 or ECOR38_cds_0947 or ECOR38_cds_1395 or ECOR38_cds_3093 or (ECOR38_cds_0760 and ECOR38_cds_0947 and ECOR38_cds_1395) or (ECOR38_cds_0760 and ECOR38_cds_1395 and ECOR38_cds_3093). MetaNetX MNXR101426.
- H2O + Two disacharide linked murein units, pentapeptide crosslinked tetrapeptide (A2pm->D-ala) (middle of chain) -> D-Alanine + Two disacharide linked murein units, tetrapeptide corsslinked tetrapeptide (A2pm->D-ala) (middle of chain) in the periplasm. Murein D,D-carboxypeptidase (murein5px4p) (periplasm) (EC 3.4.16.4), encoded by ECOR38_cds_0763 or ECOR38_cds_1113 or ECOR38_cds_2208 or ECOR38_cds_2870 or ECOR38_cds_3518 or ECOR38_cds_4460. MetaNetX MNXR143206.
- H2O + Two disacharide linked murein units, pentapeptide crosslinked tetrapeptide (A2pm->D-ala) (middle of chain) -> D-Alanyl-D-alanine + Two disacharide linked murein units, tripeptide crosslinked tetrapeptide (A2pm->D-ala) (middle of chain) in the periplasm. Murein L,D-carboxypeptidase (murein5px4p) (periplasm) (EC 3.4.17.13), encoded by ECOR38_cds_0351 or ECOR38_cds_0461 or ECOR38_cds_0635 or ECOR38_cds_2230 or ECOR38_cds_3307. MetaNetX MNXR143237.
- Two linked disacharide pentapeptide murein units (uncrosslinked, middle of chain) -> D-Alanyl-D-alanine + Two disacharide linked murein units, pentapeptide corsslinked tripeptide (A2pm->A2pm) (middle of chain) in the periplasm. Murein crosslinking transpeptidase 1B:(A2pm->A2pm) (periplasm), encoded by ECOR38_cds_0351 or ECOR38_cds_0635 or ECOR38_cds_0947 or ECOR38_cds_3093. MetaNetX MNXR143204.
- H2O + Two disacharide linked murein units, pentapeptide corsslinked tripeptide (A2pm->A2pm) (middle of chain) -> D-Alanyl-D-alanine + Two disacharide linked murein units, tripeptide crosslinked tripeptide (A2pm->A2pm) (middle of chain) in the periplasm. Murein L,D-carboxypeptidase (murein5px3p) (periplasm) (EC 3.4.17.13), encoded by ECOR38_cds_0351 or ECOR38_cds_0461 or ECOR38_cds_0635 or ECOR38_cds_2230 or ECOR38_cds_3307. MetaNetX MNXR143241.
- H2O + Two linked disacharide pentapeptide murein units (uncrosslinked, middle of chain) -> D-Alanine + Two linked disacharide pentapeptide and tetrapeptide murein units (uncrosslinked, middle of chain) in the periplasm. Murein D,D-carboxypeptidase (murein5p5p) (periplasm) (EC 3.4.16.4), encoded by ECOR38_cds_0763 or ECOR38_cds_1113 or ECOR38_cds_2208 or ECOR38_cds_2870 or ECOR38_cds_3518 or ECOR38_cds_4460. MetaNetX MNXR101431.
- H2O + Two linked disacharide pentapeptide and tetrapeptide murein units (uncrosslinked, middle of chain) -> D-Alanine + Two linked disacharide tetrapeptide murein units (uncrosslinked, middle of chain) in the periplasm. Murein D,D-carboxypeptidase (murein5p4p) (periplasm) (EC 3.4.16.4), encoded by ECOR38_cds_0763 or ECOR38_cds_1113 or ECOR38_cds_2208 or ECOR38_cds_2870 or ECOR38_cds_3518 or ECOR38_cds_4460. MetaNetX MNXR143208.
- H2O + Two linked disacharide tetrapeptide murein units (uncrosslinked, middle of chain) -> D-Alanine + Two linked disacharide tetrapeptide and tripeptide murein units (uncrosslinked, middle of chain) in the periplasm. Murein L,D-carboxypeptidase (murein4p4p) (periplasm) (EC 3.4.17.13), encoded by ECOR38_cds_0351 or ECOR38_cds_0461 or ECOR38_cds_0635 or ECOR38_cds_2230 or ECOR38_cds_3307. MetaNetX MNXR143238.
- H2O + Two linked disacharide tetrapeptide and tripeptide murein units (uncrosslinked, middle of chain) -> D-Alanine + Two linked disacharide tripeptide murein units (uncrosslinked, middle of chain) in the periplasm. Murein L,D-carboxypeptidase (murein4p3p) (periplasm) (EC 3.4.17.13), encoded by ECOR38_cds_0351 or ECOR38_cds_0461 or ECOR38_cds_0635 or ECOR38_cds_2230 or ECOR38_cds_3307. MetaNetX MNXR143240.
- H2O + Two linked disacharide pentapeptide murein units (uncrosslinked, middle of chain) -> D-Alanyl-D-alanine + Two linked disacharide pentapeptide and tripeptide murein units (uncrosslinked, middle of chain) in the periplasm. Murein L,D-carboxypeptidase (murein5p5p) (periplasm) (EC 3.4.17.13), encoded by ECOR38_cds_0351 or ECOR38_cds_0461 or ECOR38_cds_0635 or ECOR38_cds_2230 or ECOR38_cds_3307. MetaNetX MNXR143239.
- H2O + Two linked disacharide pentapeptide and tripeptide murein units (uncrosslinked, middle of chain) -> D-Alanine + Two linked disacharide tetrapeptide and tripeptide murein units (uncrosslinked, middle of chain) in the periplasm. Murein D,D-carboxypeptidase (murein5p3p) (periplasm) (EC 3.4.16.4), encoded by ECOR38_cds_0763 or ECOR38_cds_1113 or ECOR38_cds_2208 or ECOR38_cds_2870 or ECOR38_cds_3518 or ECOR38_cds_4460. MetaNetX MNXR143209.
- Two linked disacharide pentapeptide murein units (uncrosslinked, middle of chain) [periplasm] + Undecaprenyl-diphospho-N-acetylmuramoyl-(N-acetylglucosamine)-L-ala-D-glu-meso-2,6-diaminopimeloyl-D-ala-D-ala [cytosol] -> H+ [cytosol] + Three linked disacharide pentapeptide murein units (uncrosslinked, middle of chain) [periplasm] + Undecaprenyl diphosphate [cytosol]. Murein polymerizing transglycosylase 2 (three linked units), encoded by ECOR38_cds_0503 or ECOR38_cds_0761 or ECOR38_cds_0947 or ECOR38_cds_3093 or (ECOR38_cds_0503 and ECOR38_cds_0947) or (ECOR38_cds_0503 and ECOR38_cds_2843) or (ECOR38_cds_0503 and ECOR38_cds_3093) or (ECOR38_cds_0503 and ECOR38_cds_0947 and ECOR38_cds_1400) or (ECOR38_cds_0503 and ECOR38_cds_1139 and ECOR38_cds_1400) or (ECOR38_cds_0503 and ECOR38_cds_1400 and ECOR38_cds_2843) or (ECOR38_cds_0503 and ECOR38_cds_1400 and ECOR38_cds_3093). MetaNetX MNXR143250.
- Three linked disacharide pentapeptide murein units (uncrosslinked, middle of chain) -> 2 D-Alanine + Three disacharide linked murein units (pentapeptide crosslinked tetrapeptide (A2pm->D-ala) tetrapeptide corsslinked tetrapeptide (A2pm->D-ala)) (middle of chain) in the periplasm. Murein crosslinking transpeptidase 1A:(A2pm->D-ala) (periplasm), encoded by ECOR38_cds_0760 or ECOR38_cds_0947 or ECOR38_cds_1395 or ECOR38_cds_3093 or (ECOR38_cds_0760 and ECOR38_cds_0947 and ECOR38_cds_1395) or (ECOR38_cds_0760 and ECOR38_cds_1395 and ECOR38_cds_3093). MetaNetX MNXR143205.
- H2O + Three disacharide linked murein units (pentapeptide crosslinked tetrapeptide (A2pm->D-ala) tetrapeptide corsslinked tetrapeptide (A2pm->D-ala)) (middle of chain) -> D-Alanine + Three disacharide linked murein units (tetrapeptide crosslinked tetrapeptide (A2pm->D-ala) & tetrapeptide corsslinked tetrapeptide (A2pm->D-ala)) (middle of chain) in the periplasm. Murein D,D-carboxypeptidase (murein5px4px4p) (periplasm) (EC 3.4.16.4), encoded by ECOR38_cds_0763 or ECOR38_cds_1113 or ECOR38_cds_2208 or ECOR38_cds_2870 or ECOR38_cds_3518 or ECOR38_cds_4460. MetaNetX MNXR143207.

Genes: ECOR38_cds_0760, ECOR38_cds_0947, ECOR38_cds_1395, ECOR38_cds_3093, ECOR38_cds_0351, ECOR38_cds_0635, ECOR38_cds_0763, ECOR38_cds_1113, ECOR38_cds_2208, ECOR38_cds_2870, ECOR38_cds_3518, ECOR38_cds_4460, ECOR38_cds_0461, ECOR38_cds_2230, ECOR38_cds_3307, ECOR38_cds_0503, ECOR38_cds_0761, ECOR38_cds_2843, ECOR38_cds_1400, ECOR38_cds_1139